superpathway of acetate utilization and formation in an organism or community that the file does not name
Subsystem of Rpom_02 (C-CoMP-STC/rpom-fba), a genome-scale metabolic model of an organism or community that the file does not name. It holds 3 reactions.
The model file names no subsystems; reactions are grouped by the subsystem or pathway that their identifiers have in BiGG, VMH, KEGG or MetaCyc, so a group may be only a fragment of its pathway.

1. Acetate:CoA ligase (AMP-forming) (ACETATE--COA-LIGASE-RXN), EC 6.2.1.1
   acetate + ATP + coenzyme A => acetyl-CoA + AMP + diphosphate  (cytosol)

2. Acetyl-CoA:orthophosphate acetyltransferase (PHOSACETYLTRANS-RXN), EC 2.3.1.8
   acetyl-CoA + phosphate <=> acetyl phosphate + coenzyme A  (cytosol)

3. ATP:acetate phosphotransferase (ACETATEKIN-RXN), EC 2.7.2.1
   acetyl phosphate + ADP => acetate + ATP  (cytosol)